Cardiolipin Biosynthesis CL(i-13:0/i-15:0/i-19:0/20:0) (PW537886)

Organism: Mus musculus
Category: Metabolic
Propagated by homology from PW449471

Summary:
Cardiolipin (CL) is an important component of the inner mitochondrial membrane where it constitutes about 20% of the total lipid composition. It is essential for the optimal function of numerous enzymes that are involved in mitochondrial energy metabolism (Wikipedia). Cardiolipin biosynthesis occurs mainly in the mitochondria, but there also exists an alternative synthesis route for CDP-diacylglycerol that takes place in the endoplasmic reticulum. This second route may supplement this pathway. All membrane-localized enzymes are coloured dark green in the image. First, dihydroxyacetone phosphate (or glycerone phosphate) from glycolysis is used by the cytosolic enzyme glycerol-3-phosphate dehydrogenase [NAD(+)] to synthesize sn-glycerol 3-phosphate. Second, the mitochondrial outer membrane enzyme glycerol-3-phosphate acyltransferase esterifies an acyl-group to the sn-1 position of sn-glycerol 3-phosphate to form 1-acyl-sn-glycerol 3-phosphate (lysophosphatidic acid or LPA). Third, the enzyme 1-acyl-sn-glycerol-3-phosphate acyltransferase converts LPA into phosphatidic acid (PA or 1,2-diacyl-sn-glycerol 3-phosphate) by esterifying an acyl-group to the sn-2 position of the glycerol backbone. PA is then transferred to the inner mitochondrial membrane to continue cardiolipin synthesis. Fourth, magnesium-dependent phosphatidate cytidylyltransferase catalyzes the conversion of PA into CDP-diacylglycerol. Fifth, CDP-diacylglycerol--glycerol-3-phosphate 3-phosphatidyltransferase synthesizes phosphatidylglycerophosphate (PGP). Sixth, phosphatidylglycerophosphatase and protein-tyrosine phosphatase dephosphorylates PGP to form phosphatidylglycerol (PG). Last, cardiolipin synthase catalyzes the synthesis of cardiolipin by transferring a phosphatidyl group from a second CDP-diacylglycerol to PG. It requires a divalent metal cation cofactor.

Proteins:
Glycerol-3-phosphate dehydrogenase [NAD(+)], cytoplasmic (Gpd1, P13707); Glycerol-3-phosphate dehydrogenase [NAD(+)], cytoplasmic (Gpd1, Q5DTS5); 1-Acyl-sn-glycerol-3-phosphate acyltransferase epsilon (Agpat5, Q9D1E8); 1-acyl-sn-glycerol-3-phosphate acyltransferase epsilon (Agpat5, Q8CGN6); Phosphatidate cytidylyltransferase 2 (Cds2, Q99L43); Phosphatidate cytidylyltransferase 2 (Cds2, Q6NSU1); CDP-diacylglycerol--glycerol-3-phosphate 3-phosphatidyltransferase, mitochondrial (Pgs1, Q8BHF7); CDP-diacylglycerol--glycerol-3-phosphate 3-phosphatidyltransferase, mitochondrial (Pgs1, Q8R4R7); Phosphatidylglycerophosphatase and protein-tyrosine phosphatase 1 (Ptpmt1, Q66GT5); Phosphatidylglycerophosphatase and protein-tyrosine phosphatase 1 (Ptpmt1, Q9D622); Glycerol-3-phosphate acyltransferase; Cardiolipin synthase

Genes in the diagram:
Gpam, Crls1

Metabolites:
CDP-DG(i-13:0/i-15:0); Coenzyme A; Cytidine monophosphate; Cytidine triphosphate; Dihydroxyacetone phosphate; Glycerol 3-phosphate; Hydrogen Ion; Isopentadecanoyl-CoA; Isotridecanoyl-CoA; LysoPA(i-13:0/0:0); NAD; NADH; PA(i-13:0/i-15:0); PG(16:0/16:0); PGP(i-13:0/i-15:0); Phosphate; Pyrophosphate; Water

Reactions among these elements:
1. Dihydroxyacetone phosphate + NADH => Glycerol 3-phosphate + NAD; enzyme: Glycerol-3-phosphate dehydrogenase [NAD(+)], cytoplasmic (Gpd1)
2. Isotridecanoyl-CoA + Glycerol 3-phosphate => Coenzyme A + LysoPA(i-13:0/0:0); enzyme: Glycerol-3-phosphate acyltransferase
3. LysoPA(i-13:0/0:0) + Isopentadecanoyl-CoA => PA(i-13:0/i-15:0) + Coenzyme A; enzyme: 1-Acyl-sn-glycerol-3-phosphate acyltransferase epsilon
4. Cytidine triphosphate + PA(i-13:0/i-15:0) => Pyrophosphate + CDP-DG(i-13:0/i-15:0); enzyme: Phosphatidate cytidylyltransferase 2
5. CDP-DG(i-13:0/i-15:0) + Glycerol 3-phosphate => PGP(i-13:0/i-15:0) + Cytidine monophosphate; enzyme: CDP-diacylglycerol--glycerol-3-phosphate 3-phosphatidyltransferase, mitochondrial